Organism: Rattus norvegicus
Category: Metabolite Pathway / Metabolic
Propagated by homology from PW016407

## Description
Phosphatidylethanolamines (PE) are a class of phospholipids that incorporate a phosphoric acid headgroup into a diacylglycerol backbone. They are the second most abundant phospholipid in eukaryotic cell membranes, and contrary to phosphatidylcholine, it is concentrated with phosphatidylserine in the cell membrane's inner leaflet. In the visualization, all enzymes that are dark green in colour are membrane-localized. The first pathway synthesizes phosphatidylethanolamine from ethanolamine via the Kennedy pathway. First, the cytosol-localized enzyme choline/ethanolamine kinase catalyzes the conversion of choline into phosphocholine. Second, choline-phosphate cytidylyltransferase, localized to the endoplasmic reticulum membrane, catalyzes the conversion of phosphocholine to CDP-choline. Last, choline/ethanolaminephosphotransferase catalyzes phosphatidylcholine biosynthesis from CDP-choline. It requires either magnesium or manganese ions as cofactors. Phosphatidylethanolamine is also synthesized from phosphatidylserine at the mitochondrial inner membrane by phosphatidylserine decarboxylase. Phosphatidylserine, itself, is synthesized using a base-exchange reaction with phosphatidylcholine. This reaction is catalyzed by phosphatidylserine synthase which is located in the endoplasmic reticulum membrane.

## Reactions and transport
1. PC(20:3(8Z,11Z,14Z)/20:3(8Z,11Z,14Z)) + L-Serine => PS(20:3(8Z,11Z,14Z)/20:3(8Z,11Z,14Z)) + Choline; enzyme: Phosphatidylserine synthase 1 (Ptdss1); EC 2.7.8.-
2. Transport: PS(20:3(8Z,11Z,14Z)/20:3(8Z,11Z,14Z)) [Endoplasmic Reticulum Membrane] => PS(20:3(8Z,11Z,14Z)/20:3(8Z,11Z,14Z)) [Mitochondrial Inner Membrane]
3. PS(20:3(8Z,11Z,14Z)/20:3(8Z,11Z,14Z)) => PE(20:3(8Z,11Z,14Z)/20:3(8Z,11Z,14Z)) + Carbon dioxide; enzyme: Phosphatidylserine decarboxylase proenzyme, mitochondrial (Pisd)
4. Transport: PE(20:3(8Z,11Z,14Z)/20:3(8Z,11Z,14Z)) [Endoplasmic Reticulum Membrane] => PE(20:3(8Z,11Z,14Z)/20:3(8Z,11Z,14Z)) [Mitochondrial Inner Membrane]
5. Ethanolamine + Adenosine triphosphate => Adenosine diphosphate + Hydrogen Ion + O-Phosphoethanolamine; enzyme: Choline/ethanolamine kinase (Chka); EC 2.7.1.82
6. Cytidine triphosphate + O-Phosphoethanolamine => CDP-Ethanolamine + Pyrophosphate; enzyme: Ethanolamine-phosphate cytidylyltransferase (Pcyt2); EC 2.7.7.14
7. CDP-Ethanolamine + DG(20:3(8Z,11Z,14Z)/20:3(8Z,11Z,14Z)/0:0) => Cytidine monophosphate + PE(20:3(8Z,11Z,14Z)/20:3(8Z,11Z,14Z)); enzyme: Cholinephosphotransferase 1 (Chpt1)

## Linked pathways
Phosphatidylcholine Biosynthesis via PC(20:3(8Z,11Z,14Z)/20:3(8Z,11Z,14Z))

## Proteins
Phosphatidylserine decarboxylase proenzyme, mitochondrial (Pisd, D3ZAW2); Phosphatidylserine synthase 1 (Ptdss1, Q5PQL5); Ethanolamine-phosphate cytidylyltransferase (Pcyt2, O88637); Choline kinase alpha (Chka, Q01134); Cholinephosphotransferase 1 (Chpt1, Q66H21)

## Metabolites
Adenosine diphosphate; Adenosine triphosphate; CDP-Ethanolamine; Carbon dioxide; Choline; Cytidine monophosphate; Cytidine triphosphate; DG(20:3(8Z,11Z,14Z)/20:3(8Z,11Z,14Z)/0:0); Ethanolamine; Hydrogen Ion; L-Serine; O-Phosphoethanolamine; PC(20:3(8Z,11Z,14Z)/20:3(8Z,11Z,14Z)); PE(20:3(8Z,11Z,14Z)/20:3(8Z,11Z,14Z)); PS(20:3(8Z,11Z,14Z)/20:3(8Z,11Z,14Z)); Pyrophosphate

## References
PMID 15057822, PMID 15632090, PMID 22673903, PMID 15489334, PMID 6862014, PMID 2618245

Pathway: Phosphatidylethanolamine Biosynthesis PE(20:3(8Z,11Z,14Z)/20:3(8Z,11Z,14Z)) (SMP0087824, PW088843)